# ABC transporters - Bradyrhizobium sp. Ash2021
KEGG pathway braa02010
Organism: Bradyrhizobium sp. Ash2021 (Prokaryotes > Bacteria > Alphaproteobacteria > Bradyrhizobium)
Genes are placed on KEGG's reference pathway by orthology. The organism may not use every step.
Only part of this genome's gene assignments is listed here.
Class: Environmental Information Processing > Membrane transport

The ATP-binding cassette (ABC) transporters form one of the largest known protein families, and are widespread in bacteria, archaea, and eukaryotes. They couple ATP hydrolysis to active transport of a wide variety of substrates such as ions, sugars, lipids, sterols, peptides, proteins, and drugs. The structure of a prokaryotic ABC transporter usually consists of three components; typically two integral membrane proteins each having six transmembrane segments, two peripheral proteins that bind and hydrolyze ATP, and a periplasmic (or lipoprotein) substrate-binding protein. Many of the genes for the three components form operons as in fact observed in many bacterial and archaeal genomes. On the other hand, in a typical eukaryotic ABC transporter, the membrane spanning protein and the ATP-binding protein are fused, forming a multi-domain protein with the membrane-spanning domain (MSD) and the nucleotide-binding domain (NBD).

Interactions and regulation (reference wiring, genes placed by orthology)
Key: -> activation, -| inhibition, => induced expression, =| repressed expression, --- binding, -+- dissociation, ..> indirect effect, -/- lost interaction, ... state change.
Sulfate/Thiosulfate is linked to the complex of NL528_40620 [cysA] + cysT (relation type not given)
Orthophosphate is linked to the complex of pstB + pstA + pstC + pstS (relation type not given)
Nitrate/Nitrite/Cyanate is linked to the complex of NL528_30160 [nrtC] + ntrB (relation type not given)
L-Lysine/L-Arginine/L-Ornithine is linked to NL528_45105 [hisP] (relation type not given)
Orthophosphoric monoester is linked to the complex of phnC + phnE + phnD (relation type not given)
L-Histidine is linked to NL528_45105 [hisP] (relation type not given)
Alkanesulfonate is linked to NL528_02570 [ssuB] group (NL528_02570 [ssuB], NL528_17340 [ssuB], NL528_21570 [ssuB], NL528_32005 [ssuB], NL528_33135 [ssuB], NL528_34345 [ssuB]) (relation type not given)
L-Glutamate/L-Aspartate is linked to the complex of NL528_09455 [gltL] + NL528_09450 [gltK] (relation type not given)
Fe3+ is linked to NL528_02620 [afuC] (relation type not given)
Molybdate is linked to modC (relation type not given)
L-Amino acid is linked to NL528_22195 [aapP] (relation type not given)
Putrescine is linked to NL528_39785 [potG] (relation type not given)
Lipopolysaccharide is linked to the complex of lptB + lptG + lptF (relation type not given)
Heme is linked to the complex of ccmA + ccmB (relation type not given)
Betaine/Choline/L-Proline is linked to the complex of NL528_34370 [opuA] + NL528_34375 [opuC] (relation type not given)
L-Valine/L-Leucine/L-Isoleucine is linked to the complex of NL528_29865 [livF]/NL528_32075 [livF]/NL528_37695 [livF] + NL528_11840 [livG] + NL528_05310 [livM] group (NL528_05310 [livM], NL528_16235 [livM], NL528_25355 [livM], NL528_37685 [livM], NL528_41050 [livM]) + NL528_11830 [livH] group (NL528_11830 [livH], NL528_31465 [livH], NL528_32090 [livH], NL528_37680 [livH]) + NL528_04055 [livK] group (NL528_04055 [livK], NL528_05455 [livK], NL528_08755 [livK], NL528_13960 [livK], NL528_16225 [livK], NL528_19350 [livK], NL528_19900 [livK], NL528_20145 [livK], NL528_24710 [livK], NL528_33840 [livK], NL528_34365 [livK], NL528_34445 [livK], NL528_35215 [livK], NL528_35535 [livK], NL528_37675 [livK], NL528_41065 [livK], NL528_41105 [livK], NL528_41540 [livK], NL528_44320 [livK], NL528_44325 [livK]) (relation type not given)
Urea is linked to the complex of urtD + NL528_24765 [urtB] (relation type not given)
Phospholipid is linked to the complex of NL528_30985 [mlaF] + NL528_23905 [mlaE] (relation type not given)
sn-Glycerol 3-phosphate is linked to the complex of NL528_00510 [ugpC] + ugpE + ugpB (relation type not given)
Glycerol is linked to NL528_12575 [glpQ] (relation type not given)

Genes
NL528_11840: ABC transporter ATP-binding protein [K01995]
NL528_29865: ABC transporter ATP-binding protein [K01996]
NL528_32075: ABC transporter ATP-binding protein [K01996]
NL528_37695: ABC transporter ATP-binding protein [K01996]
NL528_11830: branched-chain amino acid ABC transporter permease [K01997]
NL528_31465: branched-chain amino acid ABC transporter permease [K01997]
NL528_32090: branched-chain amino acid ABC transporter permease [K01997]
NL528_37680: branched-chain amino acid ABC transporter permease [K01997]
NL528_05310: branched-chain amino acid ABC transporter permease [K01998]
NL528_16235: branched-chain amino acid ABC transporter permease [K01998]
NL528_25355: branched-chain amino acid ABC transporter permease [K01998]
NL528_37685: branched-chain amino acid ABC transporter permease [K01998]
NL528_41050: branched-chain amino acid ABC transporter permease [K01998]
NL528_04055: ABC transporter substrate-binding protein [K01999]
NL528_05455: ABC transporter substrate-binding protein [K01999]
NL528_08755: ABC transporter substrate-binding protein [K01999]
NL528_13960: branched-chain amino acid ABC transporter substrate-binding protein [K01999]
NL528_16225: ABC transporter substrate-binding protein [K01999]
NL528_19350: ABC transporter substrate-binding protein [K01999]
NL528_19900: ABC transporter substrate-binding protein [K01999]
NL528_20145: ABC transporter substrate-binding protein [K01999]
NL528_24710: ABC transporter substrate-binding protein [K01999]
NL528_33840: ABC transporter substrate-binding protein [K01999]
NL528_34365: ABC transporter substrate-binding protein [K01999]
NL528_34445: ABC transporter substrate-binding protein [K01999]
NL528_35215: ABC transporter substrate-binding protein [K01999]
NL528_35535: ABC transporter substrate-binding protein [K01999]
NL528_37675: amino acid ABC transporter substrate-binding protein [K01999]
NL528_41065: ABC transporter substrate-binding protein [K01999]
NL528_41105: ABC transporter substrate-binding protein [K01999]
NL528_41540: ABC transporter substrate-binding protein [K01999]
NL528_44320: ABC transporter substrate-binding protein [K01999]
NL528_44325: ABC transporter substrate-binding protein [K01999]
NL528_02620: ABC transporter ATP-binding protein [K02010; EC 7.2.2.7]
modC (NL528_42220): (GenBank) molybdenum ABC transporter ATP-binding protein [K02017; EC 7.3.2.5]
pstB (NL528_04225): (GenBank) phosphate ABC transporter ATP-binding protein PstB [K02036; EC 7.3.2.1]
pstC (NL528_04215): phosphate transport system permease protein [K02037]
pstA (NL528_04220): phosphate transport system permease protein [K02038]
pstS (NL528_04210): phosphate transport system substrate-binding protein [K02040]
phnC (NL528_17810): (GenBank) phosphonate ABC transporter ATP-binding protein [K02041; EC 7.3.2.2]
phnE (NL528_17820): phosphonate transport system permease protein [K02042]
phnE (NL528_17825): phosphonate transport system permease protein [K02042]
phnD (NL528_17815): phosphonate transport system substrate-binding protein [K02044]
NL528_40620: sulfate ABC transporter ATP-binding protein [K02045; EC 7.3.2.3]
cysT (NL528_40630): sulfate/thiosulfate transport system permease protein [K02046]
NL528_30985: ABC transporter ATP-binding protein [K02065]
NL528_23905: MlaE family lipid ABC transporter permease subunit [K02066]
ccmA (NL528_02150): (GenBank) heme ABC exporter ATP-binding protein CcmA [K02193; EC 7.6.2.5]
ccmA (NL528_11180): (GenBank) heme ABC exporter ATP-binding protein CcmA [K02193; EC 7.6.2.5]
ccmB (NL528_02145): heme exporter protein B [K02194]
ccmB (NL528_11175): heme exporter protein B [K02194]
ccmD (NL528_02135): heme exporter protein D [K02196]
ccmD (NL528_11145): heme exporter protein D [K02196]
ugpB (NL528_00495): sn-glycerol 3-phosphate transport system substrate-binding protein [K05813]
ugpB (NL528_03970): sn-glycerol 3-phosphate transport system substrate-binding protein [K05813]
ugpE (NL528_00505): sn-glycerol 3-phosphate transport system permease protein [K05815]
NL528_00510: sn-glycerol-3-phosphate import ATP-binding protein UgpC [K05816; EC 7.6.2.10]
NL528_34375: ABC transporter permease subunit [K05845]
NL528_34370: ATP-binding cassette domain-containing protein [K05847; EC 7.6.2.9]
lptB (NL528_00565): (GenBank) LPS export ABC transporter ATP-binding protein [K06861; EC 7.5.2.5]
lptF (NL528_20185): lipopolysaccharide export system permease protein [K07091]
ftsE (NL528_07095): cell division transport system ATP-binding protein [K09812]
NL528_22195: amino acid ABC transporter ATP-binding protein [K09972; EC 7.4.2.1]
NL528_09450: ABC transporter permease subunit [K10002]
NL528_09455: amino acid ABC transporter ATP-binding protein [K10004; EC 7.4.2.1]
NL528_45105: amino acid ABC transporter ATP-binding protein [K10017; EC 7.4.2.1]
chvE (NL528_17655): putative multiple sugar transport system substrate-binding protein [K10546]
gguB (NL528_17665): putative multiple sugar transport system permease protein [K10547]
gguA (NL528_17660): putative multiple sugar transport system ATP-binding protein [K10548; EC 7.5.2.-]
NL528_39785: ABC transporter ATP-binding protein [K11076; EC 7.6.2.16]
NL528_31220: ABC transporter ATP-binding protein/permease [K11085; EC 7.5.2.6]
lptG (NL528_20180): lipopolysaccharide export system permease protein [K11720]
NL528_24765: branched-chain amino acid ABC transporter permease [K11960]
urtD (NL528_40790): urea ABC transporter ATP-binding protein UrtD [K11962]
NL528_02570: ABC transporter ATP-binding protein [K15555; EC 7.6.2.14]
NL528_17340: ABC transporter ATP-binding protein [K15555; EC 7.6.2.14]
NL528_21570: ABC transporter ATP-binding protein [K15555; EC 7.6.2.14]
NL528_32005: ABC transporter ATP-binding protein [K15555; EC 7.6.2.14]
NL528_33135: ABC transporter ATP-binding protein [K15555; EC 7.6.2.14]
NL528_34345: ABC transporter ATP-binding protein [K15555; EC 7.6.2.14]
ntrB (NL528_30165): nitrate/nitrite transport system permease protein [K15577]
NL528_30160: ABC transporter ATP-binding protein [K15578; EC 7.3.2.4]
NL528_12575: carbohydrate ABC transporter permease [K17323]
